Pathway: Nucleotide metabolism - Ruegeria pomeroyi
KEGG pathway sil01232
Organism: Ruegeria pomeroyi (Prokaryotes > Bacteria > Alphaproteobacteria > Ruegeria)
Derived from the reference map by orthology, which does not show that the pathway is active here.
Class: Pathway map

[Guanine ribonucleotide biosynthesis, IMP => GDP,GTP (module M00050, complete in this genome)]
Step 1: IMP => Xanthosine 5'-phosphate. IMP + NAD+ + H2O <=> Xanthosine 5'-phosphate + NADH + H+ (R01130, EC 1.1.1.205). Catalysed by IMP dehydrogenase: guaB (SPO2039).
Step 2: Xanthosine 5'-phosphate => GMP. ATP + Xanthosine 5'-phosphate + Ammonia <=> AMP + Diphosphate + GMP (R01230, EC 6.3.5.2). Catalysed by GMP synthase (glutamine-hydrolysing): SPO1071, guaA (SPO2109), SPO3045. Alternatively: ATP + Xanthosine 5'-phosphate + L-Glutamine + H2O <=> AMP + Diphosphate + GMP + L-Glutamate (R01231, EC 6.3.5.2). Catalysed by GMP synthase (glutamine-hydrolysing): SPO1071, guaA, SPO3045.
Step 3: GMP <=> GDP. ATP + GMP <=> ADP + GDP (R00332, EC 2.7.4.8). Catalysed by guanylate kinase: gmk (SPO1945).
Step 4: GDP <=> GTP. ATP + GDP <=> ADP + GTP (R00330, EC 2.7.4.6). Catalysed by nucleoside-diphosphate kinase: ndk (SPO2444).

[Pyrimidine ribonucleotide biosynthesis, UMP => UDP/UTP,CDP/CTP (module M00052, complete in this genome)]
Step 1: UMP <=> UDP. ATP + UMP <=> ADP + UDP (R00158, EC 2.7.4.22). Catalysed by uridylate kinase: pyrH (SPO1662).
Step 2: UDP <=> UTP. ATP + UDP <=> ADP + UTP (R00156, EC 2.7.4.6). Catalysed by nucleoside-diphosphate kinase: ndk.
Step 3: UTP => CTP. ATP + UTP + Ammonia <=> ADP + Orthophosphate + CTP (R00571, EC 6.3.4.2). Catalysed by CTP synthase: pyrG (SPO1312). Alternatively: ATP + UTP + L-Glutamine + H2O <=> ADP + Orthophosphate + CTP + L-Glutamate (R00573, EC 6.3.4.2). Catalysed by CTP synthase: pyrG.
Step 4: CTP <=> CDP. ATP + CDP <=> ADP + CTP (R00570, EC 2.7.4.6). Catalysed by nucleoside-diphosphate kinase: ndk.

[Adenine ribonucleotide degradation, AMP => Urate (module M00958, complete in this genome)]
Step 1: AMP => IMP. Reaction R00181. No gene is listed for this step.
Step 2: IMP => Inosine. IMP + H2O <=> Inosine + Orthophosphate (R01126, EC 3.1.3.5). Catalysed by 5'/3'-nucleotidase: surE (SPO2688); 5'-nucleotidase / UDP-sugar diphosphatase: SPO2904.
Step 3: From the substrate of step 1: AMP => Adenosine. AMP + H2O <=> Adenosine + Orthophosphate (R00183, EC 3.1.3.5). Catalysed by 5'/3'-nucleotidase: surE; 5'-nucleotidase / UDP-sugar diphosphatase: SPO2904.
Step 4: Adenosine => Inosine. Adenosine + H2O <=> Inosine + Ammonia (R01560, EC 3.5.4.4). Catalysed by adenosine deaminase: add (SPO2927); purine-nucleoside/S-methyl-5'-thioadenosine phosphorylase / adenosine deaminase: SPO0906.
Step 5: Inosine <=> Hypoxanthine. Inosine + Orthophosphate <=> Hypoxanthine + alpha-D-Ribose 1-phosphate (R01863, EC 2.4.2.1). Catalysed by purine-nucleoside phosphorylase: deoD (SPO0366); purine-nucleoside/S-methyl-5'-thioadenosine phosphorylase / adenosine deaminase: SPO0906.
Step 6: Hypoxanthine => Xanthine. Hypoxanthine + NAD+ + H2O <=> Xanthine + NADH + H+ (R01768, EC 1.17.1.4). Catalysed by xanthine dehydrogenase FAD-binding subunit: SPOA0412; xanthine dehydrogenase small subunit: xdhA (SPO0654); xanthine dehydrogenase large subunit: xdhB (SPO0653).
Step 7: Xanthine => Urate. Xanthine + NAD+ + H2O <=> Urate + NADH + H+ (R02103, EC 1.17.1.4). Catalysed by xanthine dehydrogenase FAD-binding subunit: SPOA0412; xanthine dehydrogenase small subunit: xdhA; xanthine dehydrogenase large subunit: xdhB.

[Adenine ribonucleotide biosynthesis, IMP => ADP,ATP (module M00049, complete in this genome)]
Step 1: IMP => N6-(1,2-Dicarboxyethyl)-AMP. GTP + IMP + L-Aspartate <=> GDP + Orthophosphate + N6-(1,2-Dicarboxyethyl)-AMP (R01135, EC 6.3.4.4). Catalysed by adenylosuccinate synthase: purA (SPO1318).
Step 2: N6-(1,2-Dicarboxyethyl)-AMP => AMP. N6-(1,2-Dicarboxyethyl)-AMP <=> Fumarate + AMP (R01083, EC 4.3.2.2). Catalysed by adenylosuccinate lyase: purB (SPO2305).
Step 3: AMP <=> ADP. ATP + AMP <=> 2 ADP (R00127, EC 2.7.4.3). Catalysed by adenylate kinase: adk-1 (SPO0507), adk-2 (SPO1812).
Step 4: ADP <=> ATP. ATP + NDP <=> ADP + Nucleoside triphosphate (R00331, EC 2.7.4.6). Catalysed by nucleoside-diphosphate kinase: ndk.

[Guanine ribonucleotide degradation, GMP => Urate (module M00959, complete in this genome)]
Step 1: GMP => Guanosine. GMP + H2O <=> Guanosine + Orthophosphate (R01227, EC 3.1.3.5). Catalysed by 5'/3'-nucleotidase: surE; 5'-nucleotidase / UDP-sugar diphosphatase: SPO2904.
Step 2: Guanosine <=> Guanine. Guanosine + Orthophosphate <=> Guanine + alpha-D-Ribose 1-phosphate (R02147, EC 2.4.2.1). Catalysed by purine-nucleoside phosphorylase: deoD; purine-nucleoside/S-methyl-5'-thioadenosine phosphorylase / adenosine deaminase: SPO0906.
Step 3: Guanine => Xanthine. Guanine + H2O <=> Xanthine + Ammonia (R01676, EC 3.5.4.3). Catalysed by guanine deaminase: SPO2956.
Step 4: Xanthine => Urate. Reaction R02103 (SPOA0412, xdhA, xdhB), as in step 7 of module M00958.

[Deoxyribonucleotide biosynthesis, ADP/GDP/CDP/UDP => dATP/dGTP/dCTP/dUTP (module M00053, partly present)]
Step 1: ADP => dADP. dADP + Thioredoxin disulfide + H2O <=> Thioredoxin + ADP (R02017, EC 1.17.4.1). Catalysed by ribonucleoside-diphosphate reductase alpha chain: nrdJ (SPO2136), SPO3194.
Step 2: dADP <=> dATP. ATP + dADP <=> ADP + dATP (R01137, EC 2.7.4.6). Catalysed by nucleoside-diphosphate kinase: ndk.
Step 3: New starting compound: GDP => dGDP. dGDP + Thioredoxin disulfide + H2O <=> GDP + Thioredoxin (R02019, EC 1.17.4.1). Catalysed by ribonucleoside-diphosphate reductase alpha chain: nrdJ, SPO3194.
Step 4: dGDP <=> dGTP. ATP + dGDP <=> ADP + dGTP (R01857, EC 2.7.4.6). Catalysed by nucleoside-diphosphate kinase: ndk.
Step 5: New starting compound: CDP => dCDP. dCDP + Thioredoxin disulfide + H2O <=> Thioredoxin + CDP (R02024, EC 1.17.4.1). Catalysed by ribonucleoside-diphosphate reductase alpha chain: nrdJ, SPO3194.
Step 6: dCDP <=> dCTP. ATP + dCDP <=> ADP + dCTP (R02326, EC 2.7.4.6). Catalysed by nucleoside-diphosphate kinase: ndk.
Step 7: New starting compound: UDP <=> dUDP. dUDP + Thioredoxin disulfide + H2O <=> Thioredoxin + UDP (R02018, EC 1.17.4.1). Catalysed by ribonucleoside-diphosphate reductase alpha chain: nrdJ, SPO3194.
Step 8: dUDP <=> dUTP. ATP + dUDP <=> ADP + dUTP (R02331, EC 2.7.4.6). Catalysed by nucleoside-diphosphate kinase: ndk.

[Pyrimidine deoxyribonucleotide biosynthesis, UDP => dTTP (module M00938, partly present)]
Step 1: UDP <=> dUDP. Reaction R02018 (nrdJ, SPO3194), as in step 7 of module M00053.
Step 2: dUDP <=> dUTP. Reaction R02331 (ndk), as in step 8 of module M00053.
Step 3: dUTP => dUMP. dUTP + H2O <=> dUMP + Diphosphate (R02100, EC 3.6.1.23). Catalysed by dUTP diphosphatase: dut (SPO0409).
Step 4: dUMP => dTMP. 5,10-Methylenetetrahydrofolate + dUMP + NADPH + H+ <=> Tetrahydrofolate + dTMP + NADP+ (R06613, EC 2.1.1.148). Catalysed by thymidylate synthase (FAD): thyX (SPO1273).
Step 5: dTMP => dTDP. ATP + dTMP <=> ADP + dTDP (R02094, EC 2.7.4.9). Catalysed by dTMP kinase: tmk (SPO2740).
Step 6: dTDP <=> dTTP. ATP + dTDP <=> ADP + dTTP (R02093, EC 2.7.4.6). Catalysed by nucleoside-diphosphate kinase: ndk.

[Further reactions]
- AMP => Adenine. AMP + H2O <=> Adenine + D-Ribose 5-phosphate (R00182, EC 3.2.2.4). Catalysed by AMP nucleosidase: amn (SPO3745).
- Adenine <=> AMP. AMP + Diphosphate <=> Adenine + 5-Phospho-alpha-D-ribose 1-diphosphate (R00190, EC 2.4.2.7). Catalysed by adenine phosphoribosyltransferase: apt (SPO3066).
- Adenine => Hypoxanthine. Adenine + H2O <=> Hypoxanthine + Ammonia (R01244, EC 3.5.4.2). Catalysed by adenine deaminase: ade (SPO3746).
- Hypoxanthine => IMP. IMP + Diphosphate <=> Hypoxanthine + 5-Phospho-alpha-D-ribose 1-diphosphate (R01132, EC 2.4.2.8). Catalysed by hypoxanthine phosphoribosyltransferase: hpt (SPO2097).
- dGTP => Deoxyguanosine. dGTP + H2O <=> Deoxyguanosine + Triphosphate (R01856, EC 3.1.5.1). Catalysed by dGTPase: SPO2505.
- dGMP => Deoxyguanosine. dGMP + H2O <=> Deoxyguanosine + Orthophosphate (R01968, EC 3.1.3.5, 3.1.3.89). Catalysed by 5'/3'-nucleotidase: surE; 5'-nucleotidase: SPO3863; 5'-nucleotidase / UDP-sugar diphosphatase: SPO2904.
- Deoxyguanosine <=> Guanine. Deoxyguanosine + Orthophosphate <=> Guanine + 2-Deoxy-D-ribose 1-phosphate (R01969, EC 2.4.2.1). Catalysed by purine-nucleoside phosphorylase: deoD.
- Guanine => GMP. GMP + Diphosphate <=> Guanine + 5-Phospho-alpha-D-ribose 1-diphosphate (R01229, EC 2.4.2.22, 2.4.2.8). Catalysed by hypoxanthine phosphoribosyltransferase: hpt; xanthine phosphoribosyltransferase: gpt (SPO2143).
- dGMP <=> dGDP. ATP + dGMP <=> ADP + dGDP (R02090, EC 2.7.4.8). Catalysed by guanylate kinase: gmk.
- Cytosine => Uracil. Cytosine + H2O <=> Uracil + Ammonia (R00974, EC 3.5.4.1). Catalysed by cytosine/creatinine deaminase: SPO2806.
- Uracil => UMP. UMP + Diphosphate <=> Uracil + 5-Phospho-alpha-D-ribose 1-diphosphate (R00966, EC 2.4.2.9). Catalysed by uracil phosphoribosyltransferase: upp (SPO2926).
- UMP => Uridine. UMP + H2O <=> Uridine + Orthophosphate (R00963, EC 3.1.3.5). Catalysed by 5'/3'-nucleotidase: surE; 5'-nucleotidase / UDP-sugar diphosphatase: SPO2904.
- CMP => Cytidine. CMP + H2O <=> Cytidine + Orthophosphate (R00511, EC 3.1.3.5). Catalysed by 5'/3'-nucleotidase: surE; 5'-nucleotidase / UDP-sugar diphosphatase: SPO2904.
- CMP <=> CDP. ATP + CMP <=> ADP + CDP (R00512, EC 2.7.4.25). Catalysed by CMP/dCMP kinase: cmk (SPOA0017).
- Cytidine => Uridine. Cytidine + H2O <=> Uridine + Ammonia (R01878, EC 3.5.4.5). Catalysed by cytidine deaminase: cdd (SPO2930).
- dUMP => dUDP. ATP + dUMP <=> ADP + dUDP (R02098, EC 2.7.4.9). Catalysed by dTMP kinase: tmk.
- dUMP => Deoxyuridine. dUMP + H2O <=> Deoxyuridine + Orthophosphate (R02102, EC 3.1.3.5, 3.1.3.89). Catalysed by 5'/3'-nucleotidase: surE; 5'-nucleotidase: SPO3863; 5'-nucleotidase / UDP-sugar diphosphatase: SPO2904.
- Deoxyuridine => dUMP. ATP + Deoxyuridine <=> ADP + dUMP (R02099, EC 2.7.1.21). Catalysed by thymidine kinase: tdk (SPO0914).
- dCMP => Deoxycytidine. dCMP + H2O <=> Deoxycytidine + Orthophosphate (R01664, EC 3.1.3.5, 3.1.3.89). Catalysed by 5'/3'-nucleotidase: surE; 5'-nucleotidase: SPO3863; 5'-nucleotidase / UDP-sugar diphosphatase: SPO2904.
- dCMP <=> dCDP. ATP + dCMP <=> ADP + dCDP (R01665, EC 2.7.4.25). Catalysed by CMP/dCMP kinase: cmk.
- Deoxycytidine => Deoxyuridine. Deoxycytidine + H2O <=> Deoxyuridine + Ammonia (R02485, EC 3.5.4.5). Catalysed by cytidine deaminase: cdd.
- dCTP => dUTP. dCTP + H2O <=> dUTP + Ammonia (R02325, EC 3.5.4.13). Catalysed by dCTP deaminase: SPO2498.
- dTMP => Thymidine. dTMP + H2O <=> Thymidine + Orthophosphate (R01569, EC 3.1.3.5, 3.1.3.89). Catalysed by 5'/3'-nucleotidase: surE; 5'-nucleotidase: SPO3863; 5'-nucleotidase / UDP-sugar diphosphatase: SPO2904.
- Thymidine => dTMP. ATP + Thymidine <=> ADP + dTMP (R01567, EC 2.7.1.21). Catalysed by thymidine kinase: tdk.
- Thymidine <=> Thymine. Thymidine + Orthophosphate <=> Thymine + 2-Deoxy-D-ribose 1-phosphate (R01570, EC 2.4.2.4). Catalysed by thymidine phosphorylase: deoA (SPO2929).
- dTTP => dTMP. dTTP + H2O <=> dTMP + Diphosphate (R11323, EC 3.6.1.9, 3.6.1.-). Catalysed by nucleoside triphosphate diphosphatase: SPO2469; nucleoside triphosphate pyrophosphatase: maf-1 (SPO3892), maf-2 (SPOA0078).
- Adenosine <=> Adenine. Adenosine + Orthophosphate <=> Adenine + alpha-D-Ribose 1-phosphate (R01561, EC 2.4.2.1). Catalysed by purine-nucleoside phosphorylase: deoD; purine-nucleoside/S-methyl-5'-thioadenosine phosphorylase / adenosine deaminase: SPO0906.
- Xanthine => Xanthosine 5'-phosphate. Xanthosine 5'-phosphate + Diphosphate <=> Xanthine + 5-Phospho-alpha-D-ribose 1-diphosphate (R02142, EC 2.4.2.22, 2.4.2.8). Catalysed by hypoxanthine phosphoribosyltransferase: hpt; xanthine phosphoribosyltransferase: gpt.
- Xanthosine 5'-phosphate => Xanthosine. Xanthosine 5'-phosphate + H2O <=> Xanthosine + Orthophosphate (R02719, EC 3.1.3.5). Catalysed by 5'/3'-nucleotidase: surE; 5'-nucleotidase / UDP-sugar diphosphatase: SPO2904.
- Xanthosine <=> Xanthine. Xanthosine + Orthophosphate <=> Xanthine + alpha-D-Ribose 1-phosphate (R02297, EC 2.4.2.1). Catalysed by purine-nucleoside phosphorylase: deoD.
- ATP => AMP. ATP + H2O <=> AMP + Diphosphate (R00087, EC 3.6.1.9). Catalysed by nucleoside triphosphate diphosphatase: SPO2469.
- GTP => GMP. GTP + H2O <=> GMP + Diphosphate (R00426, EC 3.6.1.9). Catalysed by nucleoside triphosphate diphosphatase: SPO2469.
- UTP => UMP. UTP + H2O <=> UMP + Diphosphate (R00662, EC 3.6.1.9, 3.6.1.-). Catalysed by nucleoside triphosphate diphosphatase: SPO2469; nucleoside triphosphate pyrophosphatase: maf-1, maf-2.
- CTP => CMP. CTP + H2O <=> CMP + Diphosphate (R00515, EC 3.6.1.9, 3.6.1.-). Catalysed by nucleoside triphosphate diphosphatase: SPO2469; nucleoside triphosphate pyrophosphatase: maf-1, maf-2.
- XTP => Xanthosine 5'-phosphate. XTP + H2O <=> Xanthosine 5'-phosphate + Diphosphate (R02720, EC 3.6.1.66). Catalysed by XTP/dITP diphosphohydrolase: SPO0007.
- dIDP <=> dITP. ATP + dIDP <=> ADP + dITP (R03530, EC 2.7.4.6). Catalysed by nucleoside-diphosphate kinase: ndk.
- dITP => 2'-Deoxyinosine 5'-phosphate. dITP + H2O <=> 2'-Deoxyinosine 5'-phosphate + Diphosphate (R03531, EC 3.6.1.66). Catalysed by XTP/dITP diphosphohydrolase: SPO0007.
- 2'-Deoxyinosine 5'-phosphate => Deoxyinosine. 2'-Deoxyinosine 5'-phosphate + H2O <=> Deoxyinosine + Orthophosphate (R12958, EC 3.1.3.5, 3.1.3.89). Catalysed by 5'/3'-nucleotidase: surE; 5'-nucleotidase: SPO3863; 5'-nucleotidase / UDP-sugar diphosphatase: SPO2904.
- Deoxyinosine <=> Hypoxanthine. Deoxyinosine + Orthophosphate <=> Hypoxanthine + 2-Deoxy-D-ribose 1-phosphate (R02748, EC 2.4.2.1). Catalysed by purine-nucleoside phosphorylase: deoD.
- IDP <=> ITP. ATP + IDP <=> ADP + ITP (R00722, EC 2.7.4.6). Catalysed by nucleoside-diphosphate kinase: ndk.
- dAMP <=> dADP. ATP + dAMP <=> ADP + dADP (R01547, EC 2.7.4.3). Catalysed by adenylate kinase: adk-1, adk-2.
- dAMP => Deoxyadenosine. dAMP + H2O <=> Deoxyadenosine + Orthophosphate (R02088, EC 3.1.3.5, 3.1.3.89). Catalysed by 5'/3'-nucleotidase: surE; 5'-nucleotidase: SPO3863; 5'-nucleotidase / UDP-sugar diphosphatase: SPO2904.
- Deoxyadenosine => Deoxyinosine. Deoxyadenosine + H2O <=> Deoxyinosine + Ammonia (R02556, EC 3.5.4.4). Catalysed by adenosine deaminase: add.
- Deoxyadenosine <=> Adenine. Deoxyadenosine + Orthophosphate <=> Adenine + 2-Deoxy-D-ribose 1-phosphate (R02557, EC 2.4.2.1). Catalysed by purine-nucleoside phosphorylase: deoD.

[Modules complete in this genome]
- Adenine ribonucleotide biosynthesis, IMP => ADP,ATP (M00049)
- Guanine ribonucleotide biosynthesis, IMP => GDP,GTP (M00050)
- Pyrimidine ribonucleotide biosynthesis, UMP => UDP/UTP,CDP/CTP (M00052)
- Guanine ribonucleotide degradation, GMP => Urate (M00959)
- Adenine ribonucleotide degradation, AMP => Urate (M00958)
